1386968.3 (emmamglass/Bacterial_Pathogens_GENRE_Database): Drug metabolism - other enzymes
Organism: Francisella tularensis subsp. novicida PA10-7858
9 reactions and 8 genes.
The model file names no subsystems; reactions are grouped by the subsystem or pathway that their identifiers have in BiGG, VMH, KEGG or MetaCyc, so a group may be only a fragment of its pathway.
Gene identifiers with a prefix, such as ftu:FTT_1327, appear to be sequence matches in KEGG and can belong to other species.

1. 5'-deoxy-5-fluorocytidine aminohydrolase, EC 3.5.4.5
   5'-Deoxy-5-fluorocytidine + H2O + H+ <=> Doxifluridine + NH3  (cytosol)
   Genes: ftu:FTT_1327

2. 6-Methylthiopurine 5'-Monophosphate Ribonucleotide:Diphosphate Phospho-D-Ribosyltransferase, EC 2.4.2.8
   6-Methylmercaptopurine + PRPP <=> 6-Methylthioinosine-5'-monophosphate + PPi + H+  (cytosol)
   Genes: fph:Fphi_0646

3. 6-Thioinosine 5'-Monophosphate:Diphosphate Phospho-D-Ribosyltransferase, EC 2.4.2.8
   Mercaptopurine + PRPP <=> 6-Thioinosine 5'-monophosphate + PPi + H+  (cytosol)
   Genes: fph:Fphi_0646

4. 6-thioinosine 5'-monophosphate:NAD+ oxidoreductase, EC 1.1.1.205
   6-Thioinosine 5'-monophosphate + H2O + NAD <=> 6-Thioxanthine 5'-monophosphate + NADH + H+  (cytosol)
   Genes: ftu:FTT_1317c

5. 6-Thioxanthine 5'-Monophosphate:L-Glutamine Amido-Ligase (Amp-Forming), EC 6.3.5.2
   H2O + ATP + L-Glutamine + 6-Thioxanthine 5'-monophosphate <=> 6-Thioguanosine monophosphate + PPi + AMP + L-Glutamate + 3 H+  (cytosol)
   Genes: ftu:FTT_0909 or fcf:FNFX1_0926

6. 6-Thioguanosine Monophosphate:Diphosphate Phospho-D-Ribosyltransferase, EC 2.4.2.8
   Thioguanine + PRPP <=> PPi + H+ + 6-Thioguanosine monophosphate  (cytosol)
   Genes: fph:Fphi_0646

7. 5-fluorouridine:phosphate alpha-D-ribosyltransferase, EC 2.4.2.3
   5-FU + Ribose 1-phosphate => 5-Fluorouridine + Phosphate  (cytosol)
   Genes: ftn:FTN_0652

8. ATP:5-fluorouridine 5'-phosphotransferase, EC 2.7.1.48
   5-Fluorouridine + ATP <=> 5-Fluorouridine monophosphate + ADP + H+  (cytosol)
   Genes: ftu:FTT_0702

9. ATP:5-fluorodeoxyuridine 5'-phosphotransferase, EC 2.7.1.21
   Floxuridine + ATP <=> 5-Fluorodeoxyuridine monophosphate + ADP + H+  (cytosol)
   Genes: ftl:FTL_0890

Genes: ftu:FTT_0702, ftu:FTT_1317c, ftu:FTT_1327, ftu:FTT_0909, fcf:FNFX1_0926, fph:Fphi_0646, ftn:FTN_0652, ftl:FTL_0890